NAD Metabolism in Aeromonas hydrophila subsp hydrophila ATCC 7966
Subsystem of EMBL GEMs Aeromonas hydrophila subsp hydrophila ATCC 7966, a genome-scale metabolic model of Aeromonas hydrophila subsp hydrophila ATCC 7966. It holds 5 reactions and 2 genes.
The model file names no subsystems; reactions are grouped by the subsystem or pathway that their identifiers have in BiGG, VMH, KEGG or MetaCyc, so a group may be only a fragment of its pathway.

1. Nicotinate-mononucleotide adenylyltransferase (NADS2), EC 6.3.5.1
   ATP + Deamino-NAD+ + L-Glutamine + H2O → AMP + L-Glutamate + H+ + NAD+ + Diphosphate  (cytosol)
   Genes: YP_855239.1

2. Nicotinamide ribonucleotide phosphohydrolase (NMNHYD), EC 3.1.3.5
   H2O + NMN → Phosphate + N Ribosylnicotinamide C11H15N2O5  (cytosol)
   Genes: YP_856460.1

3. Purine nucleoside phosphorylase (PNP), EC 2.4.2.1
   Phosphate + N Ribosylnicotinamide C11H15N2O5 ⇌ H+ + Nicotinamide + Alpha-D-Ribose 1-phosphate  (cytosol)

4. Nucleotide phosphatase (NP1), EC 2.4.2.1
   H+ + Nicotinate + Alpha-D-Ribose 1-phosphate → Phosphate + Nicotinate D-ribonucleoside  (cytosol)

5. Nicotinate D-ribonucleotide synthase (ATP) (NICRNS), EC 2.7.1.173
   ATP + Nicotinate D-ribonucleoside → ADP + H+ + Nicotinate D-ribonucleotide  (cytosol)
   Genes: YP_856460.1

Genes: YP_855239.1, YP_856460.1